Pentose phosphate pathway in Streptococcus anginosus 1_2_62CV
Subsystem of AGORA 1.03 Streptococcus anginosus 1_2_62CV, a genome-scale metabolic model of Streptococcus anginosus 1_2_62CV. It holds 13 reactions and 12 genes.

reaction | equation | compartment | EC | gene rule | PMID
DRPAr: 2-Deoxy-D-ribose-5-phosphate acetaldehyde-lyase | 2-deoxy-D-ribose 5-phosphate(2-) <=> acetaldehyde + Glyceraldehyde 3-phosphate | cytosol | - | 742820.3.peg.407 | -
TALA: Transaldolase | Glyceraldehyde 3-phosphate + Sedoheptulose 7-phosphate <=> D-Erythrose 4-phosphate + D-Fructose 6-phosphate | cytosol | 2.2.1.2 | 742820.3.peg.188 | -
FBA3: Sedoheptulose 1,7-bisphosphate D-glyceraldehyde-3-phosphate-lyase | Sedoheptulose 1,7-bisphosphate <=> Dihydroxyacetone phosphate + D-Erythrose 4-phosphate | cytosol | 4.1.2, 4.1.2.13 | 742820.3.peg.1088 | -
TKT2: Transketolase | D-Erythrose 4-phosphate + D-xylulose 5-phosphate(2-) <=> D-Fructose 6-phosphate + Glyceraldehyde 3-phosphate | cytosol | 2.2.1.1 | 742820.3.peg.1648 | -
TKT1: Transketolase | alpha-D-Ribose 5-phosphate + D-xylulose 5-phosphate(2-) <=> Glyceraldehyde 3-phosphate + Sedoheptulose 7-phosphate | cytosol | 2.2.1.1 | 742820.3.peg.1648 | -
PFK_3: ATPSedoheptulose 7-phosphate 1-phosphotransferase | ATP + Sedoheptulose 7-phosphate => ADP + H+ + Sedoheptulose 1,7-bisphosphate | cytosol | 2.7.1, 2.7.1.11 | 742820.3.peg.286 | -
G6PBDH: beta-D-Glucose-6-phosphateNADP+ 1-oxoreductase | beta-D-glucose 6-phosphate + NADP+ <=> 6-phospho-D-glucono-1,5-lactone + H+ + NADPH | cytosol | 1.1.1.363, 1.1.1.49 | 742820.3.peg.730 | -
G6PDH2r: Glucose 6-Phosphate Dehydrogenase | D-Glucose 6-phosphate + NADP+ <=> 6-phospho-D-glucono-1,5-lactone + H+ + NADPH | cytosol | 1.1.1.363, 1.1.1.49 | 742820.3.peg.730 | -
PGL: 6-Phosphogluconolactonase | 6-phospho-D-glucono-1,5-lactone + H2O => 6-Phospho-D-gluconate + H+ | cytosol | 3.1.1.31 | 742820.3.peg.813 | -
GND: Phosphogluconate Dehydrogenase | 6-Phospho-D-gluconate + NADP+ => CO2 + NADPH + D-ribulose 5-phosphate(2-) | cytosol | 1.1.1.351, 1.1.1.44 | 742820.3.peg.18 | -
RPE: Ribulose 5-Phosphate 3-Epimerase | D-ribulose 5-phosphate(2-) <=> D-xylulose 5-phosphate(2-) | cytosol | 5.1.3.1 | 742820.3.peg.1375 | -
RPI: Ribose-5-Phosphate Isomerase | alpha-D-Ribose 5-phosphate <=> D-ribulose 5-phosphate(2-) | cytosol | 5.3.1.6 | 742820.3.peg.207 | -
PRPPS: Phosphoribosylpyrophosphate Synthetase | ATP + alpha-D-Ribose 5-phosphate <=> AMP + H+ + 5-Phospho-alpha-D-ribose 1-diphosphate | cytosol | 2.7.6.1 | 742820.3.peg.1716 or 742820.3.peg.317 | -